One subsystem of EMBL GEMs Streptococcus massiliensis DSM 18628, a genome-scale metabolic model of Streptococcus massiliensis DSM 18628: 20 reactions and 1 gene.
The model file names no subsystems; reactions are grouped by the subsystem or pathway that their identifiers have in BiGG, VMH, KEGG or MetaCyc, so a group may be only a fragment of its pathway.

1. Adenine transport via diffusion (extracellular to periplasm)
   Adenine [extracellular space] <=> Adenine [periplasm]

2. Agmatine transport via diffusion (extracellular to periplasm)
   Agmatine [extracellular space] <=> Agmatine [periplasm]

3. L-arginine transport via diffusion (extracellular to periplasm)
   L-Arginine [extracellular space] <=> L-Arginine [periplasm]

4. Chloride (Cl-1) transport via diffusion (extracellular to periplasm)
   Chloride [extracellular space] <=> Chloride [periplasm]

5. L-carnitine transport via diffusion (extracellular to periplasm)
   L-Carnitine [extracellular space] <=> L-Carnitine [periplasm]

6. L-cysteine transport via diffusion (extracellular to periplasm)
   L-Cysteine [extracellular space] <=> L-Cysteine [periplasm]

7. D-arabinose transport via diffusion (extracellular to periplasm)
   D Arabinose [extracellular space] <=> D Arabinose [periplasm]
   Genes: WP_018370931.1

8. Formaldehyde transport via diffusion (extracellular to periplasm)
   Formaldehyde [extracellular space] <=> Formaldehyde [periplasm]

9. Iron (II) transport via diffusion (extracellular to periplasm)
   Fe2+ [extracellular space] <=> Fe2+ [periplasm]

10. Glycerophoglycerol transport via diffusion (extracellular to periplasm)
   Glycerophosphoglycerol [extracellular space] <=> Glycerophosphoglycerol [periplasm]

11. H2O transport via diffusion (extracellular to periplasm)
   H2O [extracellular space] <=> H2O [periplasm]
   Genes: none (spontaneous)

12. L-isoleucine transport via diffusion (extracellular to periplasm)
   L-Isoleucine [extracellular space] <=> L-Isoleucine [periplasm]

13. L-leucine transport via diffusion (extracellular to periplasm)
   L-Leucine [extracellular space] <=> L-Leucine [periplasm]

14. L-lysine transport via diffusion (extracellular to periplasm)
   L-Lysine [extracellular space] <=> L-Lysine [periplasm]

15. Magnesium (Mg+2) transport via diffusion (extracellular to periplasm)
   Magnesium [extracellular space] <=> Magnesium [periplasm]

16. Ammonia transport via diffusion (extracellular to periplasm)
   Ammonium [extracellular space] <=> Ammonium [periplasm]
   Genes: none (spontaneous)

17. Nitrite transport via diffusion (extracellular to periplasm)
   Nitrite [extracellular space] <=> Nitrite [periplasm]

18. Phosphate transport via diffusion (extracellular to periplasm)
   Phosphate [extracellular space] <=> Phosphate [periplasm]

19. Sucrose transport transport via diffusion (extracellular to periplasm)
   Sucrose [extracellular space] <=> Sucrose [periplasm]

20. Sucrose transport via permease
   Sucrose [periplasm] => Sucrose [cytosol]

Subsystem: Transport, Outer Membrane Porin